Polyketide sugar unit biosynthesis - Rippkaea orientalis PCC 8802
KEGG pathway cyh00523
Organism: Rippkaea orientalis PCC 8802 (Prokaryotes > Bacteria > Cyanobacteriota > Rippkaea)
Derived from the reference map by orthology, which does not show that the pathway is active here.
Class: Metabolism > Metabolism of terpenoids and polyketides

[dTDP-L-Rha biosynthesis, Glc-1P => dTDP-L-Rha (module M00793, complete in this genome)]
1) D-Glucose 1-phosphate => dTDP-glucose. dTTP + D-Glucose 1-phosphate <=> Diphosphate + dTDP-glucose (R02328, EC 2.7.7.24). Catalysed by glucose-1-phosphate thymidylyltransferase: Cyan8802_0493.
2) dTDP-glucose => dTDP-4-oxo-6-deoxy-D-glucose. dTDP-glucose <=> dTDP-4-oxo-6-deoxy-D-glucose + H2O (R06513, EC 4.2.1.46). Catalysed by dTDP-glucose 4,6-dehydratase: Cyan8802_0494.
3) dTDP-4-oxo-6-deoxy-D-glucose <=> dTDP-4-dehydro-beta-L-rhamnose (R06514, EC 5.1.3.13). Catalysed by dTDP-4-dehydrorhamnose 3,5-epimerase: Cyan8802_2785, Cyan8802_3694.
4) dTDP-4-dehydro-beta-L-rhamnose => dTDP-L-rhamnose. dTDP-L-rhamnose + NADP+ <=> dTDP-4-dehydro-beta-L-rhamnose + NADPH + H+ (R02777, EC 1.1.1.133). Catalysed by dTDP-4-dehydrorhamnose reductase: Cyan8802_0492, Cyan8802_0091.

[Modules complete in this genome]
- dTDP-L-Rha biosynthesis, Glc-1P => dTDP-L-Rha (M00793)
